Reactions with no subsystem in an organism or community that the file does not name (part 19 of 95)
Subsystem of cochliobolus_maize_leaf_community (niazchebuet/mazie_CH), a genome-scale metabolic model of an organism or community that the file does not name. It holds 2349 reactions and 3344 genes.

640. MR00106[d]
   Orthophosphoric-Monoesters + H2O → Orthophosphate + Alcohol  (d)
   Genes: GRMZM2G173724 or GRMZM2G386998 or GRMZM2G173724 or GRMZM2G138698 or GRMZM2G173724 or GRMZM5G829476 or GRMZM2G173724 or GRMZM5G868679 or GRMZM2G173724 or GRMZM2G335126 or GRMZM2G173724 or GRMZM2G157027 or GRMZM2G173724 or GRMZM2G134054 or GRMZM2G173724 or GRMZM2G136453 or GRMZM2G173724 or GRMZM2G315848 or GRMZM2G173724 or GRMZM2G073860 or GRMZM2G173724 or GRMZM2G341379 or GRMZM2G173724 or GRMZM2G003059 or GRMZM2G173724 or GRMZM5G831009 or GRMZM2G173724 or GRMZM5G839794 or GRMZM2G173724 or AC211394.4_FGP004 or GRMZM2G173724 or GRMZM2G110063 or GRMZM2G173724 or GRMZM2G141277 or GRMZM2G173724 or GRMZM2G050201 or GRMZM2G173724 or AC196779.3_FGP003 or GRMZM2G173724 or GRMZM2G103526 or GRMZM2G173724 or GRMZM2G371793 or GRMZM2G173724 or GRMZM2G001508 or GRMZM2G173724 or GRMZM2G077466 or GRMZM2G173724 or GRMZM2G404769 or GRMZM2G173724 or GRMZM2G014193 or GRMZM2G173724 or GRMZM2G141584 or GRMZM2G173724 or GRMZM2G109071 or GRMZM2G173724 or GRMZM2G111425 or GRMZM2G173724 or GRMZM5G839422 or GRMZM2G173724 or GRMZM2G097533 or GRMZM2G173724 or GRMZM2G057140 or GRMZM2G173724 or GRMZM2G093101 or GRMZM2G173724 or AC202435.3_FGP003 or GRMZM2G173724 or GRMZM2G152447 or GRMZM2G173724 or GRMZM2G152477 or GRMZM2G173724 or GRMZM2G017223 or GRMZM2G173724 or GRMZM2G454018 or GRMZM2G173724 or GRMZM2G174549 or GRMZM2G173724 or GRMZM2G022997 or GRMZM2G173724 or GRMZM2G351232 or GRMZM2G173724 or GRMZM2G151967 or GRMZM2G386998 or GRMZM2G138698 or GRMZM2G386998 or GRMZM5G829476 or GRMZM2G386998 or GRMZM5G868679 or GRMZM2G386998 or GRMZM2G335126 or GRMZM2G386998 or GRMZM2G157027 or GRMZM2G386998 or GRMZM2G134054 or GRMZM2G386998 or GRMZM2G136453 or GRMZM2G386998 or GRMZM2G315848 or GRMZM2G386998 or GRMZM2G073860 or GRMZM2G386998 or GRMZM2G341379 or GRMZM2G386998 or GRMZM2G003059 or GRMZM2G386998 or GRMZM5G831009 or GRMZM2G386998 or GRMZM5G839794 or GRMZM2G386998 or AC211394.4_FGP004 or GRMZM2G386998 or GRMZM2G110063 or GRMZM2G386998 or GRMZM2G141277 or GRMZM2G386998 or GRMZM2G050201 or GRMZM2G386998 or AC196779.3_FGP003 or GRMZM2G386998 or GRMZM2G103526 or GRMZM2G386998 or GRMZM2G371793 or GRMZM2G386998 or GRMZM2G001508 or GRMZM2G386998 or GRMZM2G077466 or GRMZM2G386998 or GRMZM2G404769 or GRMZM2G386998 or GRMZM2G014193 or GRMZM2G386998 or GRMZM2G141584 or GRMZM2G386998 or GRMZM2G109071 or GRMZM2G386998 or GRMZM2G111425 or GRMZM2G386998 or GRMZM5G839422 or GRMZM2G386998 or GRMZM2G097533 or GRMZM2G386998 or GRMZM2G057140 or GRMZM2G386998 or GRMZM2G093101 or GRMZM2G386998 or AC202435.3_FGP003 or GRMZM2G386998 or GRMZM2G152447 or GRMZM2G386998 or GRMZM2G152477 or GRMZM2G386998 or GRMZM2G017223 or GRMZM2G386998 or GRMZM2G454018 or GRMZM2G386998 or GRMZM2G174549 or GRMZM2G386998 or GRMZM2G022997 or GRMZM2G386998 or GRMZM2G351232 or GRMZM2G386998 or GRMZM2G151967 or GRMZM2G138698 or GRMZM5G829476 or GRMZM2G138698 or GRMZM5G868679 or GRMZM2G138698 or GRMZM2G335126 or GRMZM2G138698 or GRMZM2G157027 or GRMZM2G138698 or GRMZM2G134054 or GRMZM2G138698 or GRMZM2G136453 or GRMZM2G138698 or GRMZM2G315848 or GRMZM2G138698 or GRMZM2G073860 or GRMZM2G138698 or GRMZM2G341379 or GRMZM2G138698 or GRMZM2G003059 or GRMZM2G138698 or GRMZM5G831009 or GRMZM2G138698 or GRMZM5G839794 or GRMZM2G138698 or AC211394.4_FGP004 or GRMZM2G138698 or GRMZM2G110063 or GRMZM2G138698 or GRMZM2G141277 or GRMZM2G138698 or GRMZM2G050201 or GRMZM2G138698 or AC196779.3_FGP003 or GRMZM2G138698 or GRMZM2G103526 or GRMZM2G138698 or GRMZM2G371793 or GRMZM2G138698 or GRMZM2G001508 or GRMZM2G138698 or GRMZM2G077466 or GRMZM2G138698 or GRMZM2G404769 or GRMZM2G138698 or GRMZM2G014193 or GRMZM2G138698 or GRMZM2G141584 or GRMZM2G138698 or GRMZM2G109071 or GRMZM2G138698 or GRMZM2G111425 or GRMZM2G138698 or GRMZM5G839422 or GRMZM2G138698 or GRMZM2G097533 or GRMZM2G138698 or GRMZM2G057140 or GRMZM2G138698 or GRMZM2G093101 or GRMZM2G138698 or AC202435.3_FGP003 or GRMZM2G138698 or GRMZM2G152447 or GRMZM2G138698 or GRMZM2G152477 or GRMZM2G138698 or GRMZM2G017223 or GRMZM2G138698 or GRMZM2G454018 or GRMZM2G138698 or GRMZM2G174549 or GRMZM2G138698 or GRMZM2G022997 or GRMZM2G138698 or GRMZM2G351232 or GRMZM2G138698 or GRMZM2G151967 or GRMZM5G829476 or GRMZM5G868679 or GRMZM5G829476 or GRMZM2G335126 or GRMZM5G829476 or GRMZM2G157027 or GRMZM5G829476 or GRMZM2G134054 or GRMZM5G829476 or GRMZM2G136453 or GRMZM5G829476 or GRMZM2G315848 or GRMZM5G829476 or GRMZM2G073860 or GRMZM5G829476 or GRMZM2G341379 or GRMZM5G829476 or GRMZM2G003059 or GRMZM5G829476 or GRMZM5G831009 or GRMZM5G829476 or GRMZM5G839794 or GRMZM5G829476 or AC211394.4_FGP004 or GRMZM5G829476 or GRMZM2G110063 or GRMZM5G829476 or GRMZM2G141277 or GRMZM5G829476 or GRMZM2G050201 or GRMZM5G829476 or AC196779.3_FGP003 or GRMZM5G829476 or GRMZM2G103526 or GRMZM5G829476 or GRMZM2G371793 or GRMZM5G829476 or GRMZM2G001508 or GRMZM5G829476 or GRMZM2G077466 or GRMZM5G829476 or GRMZM2G404769 or GRMZM5G829476 or GRMZM2G014193 or GRMZM5G829476 or GRMZM2G141584 or GRMZM5G829476 or GRMZM2G109071 or GRMZM5G829476 or GRMZM2G111425 or GRMZM5G829476 or GRMZM5G839422 or GRMZM5G829476 or GRMZM2G097533 or GRMZM5G829476 or GRMZM2G057140 or GRMZM5G829476 or GRMZM2G093101 or GRMZM5G829476 or AC202435.3_FGP003 or GRMZM5G829476 or GRMZM2G152447 or GRMZM5G829476 or GRMZM2G152477 or GRMZM5G829476 or GRMZM2G017223 or GRMZM5G829476 or GRMZM2G454018 or GRMZM5G829476 or GRMZM2G174549 or GRMZM5G829476 or GRMZM2G022997 or GRMZM5G829476 or GRMZM2G351232 or GRMZM5G829476 or GRMZM2G151967 or GRMZM5G868679 or GRMZM2G335126 or GRMZM5G868679 or GRMZM2G157027 or GRMZM5G868679 or GRMZM2G134054 or GRMZM5G868679 or GRMZM2G136453 or GRMZM5G868679 or GRMZM2G315848 or GRMZM5G868679 or GRMZM2G073860 or GRMZM5G868679 or GRMZM2G341379 or GRMZM5G868679 or GRMZM2G003059 or GRMZM5G868679 or GRMZM5G831009 or GRMZM5G868679 or GRMZM5G839794 or GRMZM5G868679 or AC211394.4_FGP004 or GRMZM5G868679 or GRMZM2G110063 or GRMZM5G868679 or GRMZM2G141277 or GRMZM5G868679 or GRMZM2G050201 or GRMZM5G868679 or AC196779.3_FGP003 or GRMZM5G868679 or GRMZM2G103526 or GRMZM5G868679 or GRMZM2G371793 or GRMZM5G868679 or GRMZM2G001508 or GRMZM5G868679 or GRMZM2G077466 or GRMZM5G868679 or GRMZM2G404769 or GRMZM5G868679 or GRMZM2G014193 or GRMZM5G868679 or GRMZM2G141584 or GRMZM5G868679 or GRMZM2G109071 or GRMZM5G868679 or GRMZM2G111425 or GRMZM5G868679 or GRMZM5G839422 or GRMZM5G868679 or GRMZM2G097533 or GRMZM5G868679 or GRMZM2G057140 or GRMZM5G868679 or GRMZM2G093101 or GRMZM5G868679 or AC202435.3_FGP003 or GRMZM5G868679 or GRMZM2G152447 or GRMZM5G868679 or GRMZM2G152477 or GRMZM5G868679 or GRMZM2G017223 or GRMZM5G868679 or GRMZM2G454018 or GRMZM5G868679 or GRMZM2G174549 or GRMZM5G868679 or GRMZM2G022997 or GRMZM5G868679 or GRMZM2G351232 or GRMZM5G868679 or GRMZM2G151967 or GRMZM2G335126 or GRMZM2G157027 or GRMZM2G335126 or GRMZM2G134054 or GRMZM2G335126 or GRMZM2G136453 or GRMZM2G335126 or GRMZM2G315848 or GRMZM2G335126 or GRMZM2G073860 or GRMZM2G335126 or GRMZM2G341379 or GRMZM2G335126 or GRMZM2G003059 or GRMZM2G335126 or GRMZM5G831009 or GRMZM2G335126 or GRMZM5G839794 or GRMZM2G335126 or AC211394.4_FGP004 or GRMZM2G335126 or GRMZM2G110063 or GRMZM2G335126 or GRMZM2G141277 or GRMZM2G335126 or GRMZM2G050201 or GRMZM2G335126 or AC196779.3_FGP003 or GRMZM2G335126 or GRMZM2G103526 or GRMZM2G335126 or GRMZM2G371793 or GRMZM2G335126 or GRMZM2G001508 or GRMZM2G335126 or GRMZM2G077466 or GRMZM2G335126 or GRMZM2G404769 or GRMZM2G335126 or GRMZM2G014193 or GRMZM2G335126 or GRMZM2G141584 or GRMZM2G335126 or GRMZM2G109071 or GRMZM2G335126 or GRMZM2G111425 or GRMZM2G335126 or GRMZM5G839422 or GRMZM2G335126 or GRMZM2G097533 or GRMZM2G335126 or GRMZM2G057140 or GRMZM2G335126 or GRMZM2G093101 or GRMZM2G335126 or AC202435.3_FGP003 or GRMZM2G335126 or GRMZM2G152447 or GRMZM2G335126 or GRMZM2G152477 or GRMZM2G335126 or GRMZM2G017223 or GRMZM2G335126 or GRMZM2G454018 or GRMZM2G335126 or GRMZM2G174549 or GRMZM2G335126 or GRMZM2G022997 or GRMZM2G335126 or GRMZM2G351232 or GRMZM2G335126 or GRMZM2G151967 or GRMZM2G157027 or GRMZM2G134054 or GRMZM2G157027 or GRMZM2G136453 or GRMZM2G157027 or GRMZM2G315848 or GRMZM2G157027 or GRMZM2G073860 or GRMZM2G157027 or GRMZM2G341379 or GRMZM2G157027 or GRMZM2G003059 or GRMZM2G157027 or GRMZM5G831009 or GRMZM2G157027 or GRMZM5G839794 or GRMZM2G157027 or AC211394.4_FGP004 or GRMZM2G157027 or GRMZM2G110063 or GRMZM2G157027 or GRMZM2G141277 or GRMZM2G157027 or GRMZM2G050201 or GRMZM2G157027 or AC196779.3_FGP003 or GRMZM2G157027 or GRMZM2G103526 or GRMZM2G157027 or GRMZM2G371793 or GRMZM2G157027 or GRMZM2G001508 or GRMZM2G157027 or GRMZM2G077466 or GRMZM2G157027 or GRMZM2G404769 or GRMZM2G157027 or GRMZM2G014193 or GRMZM2G157027 or GRMZM2G141584 or GRMZM2G157027 or GRMZM2G109071 or GRMZM2G157027 or GRMZM2G111425 or GRMZM2G157027 or GRMZM5G839422 or GRMZM2G157027 or GRMZM2G097533 or GRMZM2G157027 or GRMZM2G057140 or GRMZM2G157027 or GRMZM2G093101 or GRMZM2G157027 or AC202435.3_FGP003 or GRMZM2G157027 or GRMZM2G152447 or GRMZM2G157027 or GRMZM2G152477 or GRMZM2G157027 or GRMZM2G017223 or GRMZM2G157027 or GRMZM2G454018 or GRMZM2G157027 or GRMZM2G174549 or GRMZM2G157027 or GRMZM2G022997 or GRMZM2G157027 or GRMZM2G351232 or GRMZM2G157027 or GRMZM2G151967 or GRMZM2G134054 or GRMZM2G136453 or GRMZM2G134054 or GRMZM2G315848 or GRMZM2G134054 or GRMZM2G073860 or GRMZM2G134054 or GRMZM2G341379 or GRMZM2G134054 or GRMZM2G003059 or GRMZM2G134054 or GRMZM5G831009 or GRMZM2G134054 or GRMZM5G839794 or GRMZM2G134054 or AC211394.4_FGP004 or GRMZM2G134054 or GRMZM2G110063 or GRMZM2G134054 or GRMZM2G141277 or GRMZM2G134054 or GRMZM2G050201 or GRMZM2G134054 or AC196779.3_FGP003 or GRMZM2G134054 or GRMZM2G103526 or GRMZM2G134054 or GRMZM2G371793 or GRMZM2G134054 or GRMZM2G001508 or GRMZM2G134054 or GRMZM2G077466 or GRMZM2G134054 or GRMZM2G404769 or GRMZM2G134054 or GRMZM2G014193 or GRMZM2G134054 or GRMZM2G141584 or GRMZM2G134054 or GRMZM2G109071 or GRMZM2G134054 or GRMZM2G111425 or GRMZM2G134054 or GRMZM5G839422 or GRMZM2G134054 or GRMZM2G097533 or GRMZM2G134054 or GRMZM2G057140 or GRMZM2G134054 or GRMZM2G093101 or GRMZM2G134054 or AC202435.3_FGP003 or GRMZM2G134054 or GRMZM2G152447 or GRMZM2G134054 or GRMZM2G152477 or GRMZM2G134054 or GRMZM2G017223 or GRMZM2G134054 or GRMZM2G454018 or GRMZM2G134054 or GRMZM2G174549 or GRMZM2G134054 or GRMZM2G022997 or GRMZM2G134054 or GRMZM2G351232 or GRMZM2G134054 or GRMZM2G151967 or GRMZM2G136453 or GRMZM2G315848 or GRMZM2G136453 or GRMZM2G073860 or GRMZM2G136453 or GRMZM2G341379 or GRMZM2G136453 or GRMZM2G003059 or GRMZM2G136453 or GRMZM5G831009 or GRMZM2G136453 or GRMZM5G839794 or GRMZM2G136453 or AC211394.4_FGP004 or GRMZM2G136453 or GRMZM2G110063 or GRMZM2G136453 or GRMZM2G141277 or GRMZM2G136453 or GRMZM2G050201 or GRMZM2G136453 or AC196779.3_FGP003 or GRMZM2G136453 or GRMZM2G103526 or GRMZM2G136453 or GRMZM2G371793 or GRMZM2G136453 or GRMZM2G001508 or GRMZM2G136453 or GRMZM2G077466 or GRMZM2G136453 or GRMZM2G404769 or GRMZM2G136453 or GRMZM2G014193 or GRMZM2G136453 or GRMZM2G141584 or GRMZM2G136453 or GRMZM2G109071 or GRMZM2G136453 or GRMZM2G111425 or GRMZM2G136453 or GRMZM5G839422 or GRMZM2G136453 or GRMZM2G097533 or GRMZM2G136453 or GRMZM2G057140 or GRMZM2G136453 or GRMZM2G093101 or GRMZM2G136453 or AC202435.3_FGP003 or GRMZM2G136453 or GRMZM2G152447 or GRMZM2G136453 or GRMZM2G152477 or GRMZM2G136453 or GRMZM2G017223 or GRMZM2G136453 or GRMZM2G454018 or GRMZM2G136453 or GRMZM2G174549 or GRMZM2G136453 or GRMZM2G022997 or GRMZM2G136453 or GRMZM2G351232 or GRMZM2G136453 or GRMZM2G151967 or GRMZM2G315848 or GRMZM2G073860 or GRMZM2G315848 or GRMZM2G341379 or GRMZM2G315848 or GRMZM2G003059 or GRMZM2G315848 or GRMZM5G831009 or GRMZM2G315848 or GRMZM5G839794 or GRMZM2G315848 or AC211394.4_FGP004 or GRMZM2G315848 or GRMZM2G110063 or GRMZM2G315848 or GRMZM2G141277 or GRMZM2G315848 or GRMZM2G050201 or GRMZM2G315848 or AC196779.3_FGP003 or GRMZM2G315848 or GRMZM2G103526 or GRMZM2G315848 or GRMZM2G371793 or GRMZM2G315848 or GRMZM2G001508 or GRMZM2G315848 or GRMZM2G077466 or GRMZM2G315848 or GRMZM2G404769 or GRMZM2G315848 or GRMZM2G014193 or GRMZM2G315848 or GRMZM2G141584 or GRMZM2G315848 or GRMZM2G109071 or GRMZM2G315848 or GRMZM2G111425 or GRMZM2G315848 or GRMZM5G839422 or GRMZM2G315848 or GRMZM2G097533 or GRMZM2G315848 or GRMZM2G057140 or GRMZM2G315848 or GRMZM2G093101 or GRMZM2G315848 or AC202435.3_FGP003 or GRMZM2G315848 or GRMZM2G152447 or GRMZM2G315848 or GRMZM2G152477 or GRMZM2G315848 or GRMZM2G017223 or GRMZM2G315848 or GRMZM2G454018 or GRMZM2G315848 or GRMZM2G174549 or GRMZM2G315848 or GRMZM2G022997 or GRMZM2G315848 or GRMZM2G351232 or GRMZM2G315848 or GRMZM2G151967 or GRMZM2G073860 or GRMZM2G341379 or GRMZM2G073860 or GRMZM2G003059 or GRMZM2G073860 or GRMZM5G831009 or GRMZM2G073860 or GRMZM5G839794 or GRMZM2G073860 or AC211394.4_FGP004 or GRMZM2G073860 or GRMZM2G110063 or GRMZM2G073860 or GRMZM2G141277 or GRMZM2G073860 or GRMZM2G050201 or GRMZM2G073860 or AC196779.3_FGP003 or GRMZM2G073860 or GRMZM2G103526 or GRMZM2G073860 or GRMZM2G371793 or GRMZM2G073860 or GRMZM2G001508 or GRMZM2G073860 or GRMZM2G077466 or GRMZM2G073860 or GRMZM2G404769 or GRMZM2G073860 or GRMZM2G014193 or GRMZM2G073860 or GRMZM2G141584 or GRMZM2G073860 or GRMZM2G109071 or GRMZM2G073860 or GRMZM2G111425 or GRMZM2G073860 or GRMZM5G839422 or GRMZM2G073860 or GRMZM2G097533 or GRMZM2G073860 or GRMZM2G057140 or GRMZM2G073860 or GRMZM2G093101 or GRMZM2G073860 or AC202435.3_FGP003 or GRMZM2G073860 or GRMZM2G152447 or GRMZM2G073860 or GRMZM2G152477 or GRMZM2G073860 or GRMZM2G017223 or GRMZM2G073860 or GRMZM2G454018 or GRMZM2G073860 or GRMZM2G174549 or GRMZM2G073860 or GRMZM2G022997 or GRMZM2G073860 or GRMZM2G351232 or GRMZM2G073860 or GRMZM2G151967 or GRMZM2G341379 or GRMZM2G003059 or GRMZM2G341379 or GRMZM5G831009 or GRMZM2G341379 or GRMZM5G839794 or GRMZM2G341379 or AC211394.4_FGP004 or GRMZM2G341379 or GRMZM2G110063 or GRMZM2G341379 or GRMZM2G141277 or GRMZM2G341379 or GRMZM2G050201 or GRMZM2G341379 or AC196779.3_FGP003 or GRMZM2G341379 or GRMZM2G103526 or GRMZM2G341379 or GRMZM2G371793 or GRMZM2G341379 or GRMZM2G001508 or GRMZM2G341379 or GRMZM2G077466 or GRMZM2G341379 or GRMZM2G404769 or GRMZM2G341379 or GRMZM2G014193 or GRMZM2G341379 or GRMZM2G141584 or GRMZM2G341379 or GRMZM2G109071 or GRMZM2G341379 or GRMZM2G111425 or GRMZM2G341379 or GRMZM5G839422 or GRMZM2G341379 or GRMZM2G097533 or GRMZM2G341379 or GRMZM2G057140 or GRMZM2G341379 or GRMZM2G093101 or GRMZM2G341379 or AC202435.3_FGP003 or GRMZM2G341379 or GRMZM2G152447 or GRMZM2G341379 or GRMZM2G152477 or GRMZM2G341379 or GRMZM2G017223 or GRMZM2G341379 or GRMZM2G454018 or GRMZM2G341379 or GRMZM2G174549 or GRMZM2G341379 or GRMZM2G022997 or GRMZM2G341379 or GRMZM2G351232 or GRMZM2G341379 or GRMZM2G151967 or GRMZM2G003059 or GRMZM5G831009 or GRMZM2G003059 or GRMZM5G839794 or GRMZM2G003059 or AC211394.4_FGP004 or GRMZM2G003059 or GRMZM2G110063 or GRMZM2G003059 or GRMZM2G141277 or GRMZM2G003059 or GRMZM2G050201 or GRMZM2G003059 or AC196779.3_FGP003 or GRMZM2G003059 or GRMZM2G103526 or GRMZM2G003059 or GRMZM2G371793 or GRMZM2G003059 or GRMZM2G001508 or GRMZM2G003059 or GRMZM2G077466 or GRMZM2G003059 or GRMZM2G404769 or GRMZM2G003059 or GRMZM2G014193 or GRMZM2G003059 or GRMZM2G141584 or GRMZM2G003059 or GRMZM2G109071 or GRMZM2G003059 or GRMZM2G111425 or GRMZM2G003059 or GRMZM5G839422 or GRMZM2G003059 or GRMZM2G097533 or GRMZM2G003059 or GRMZM2G057140 or GRMZM2G003059 or GRMZM2G093101 or GRMZM2G003059 or AC202435.3_FGP003 or GRMZM2G003059 or GRMZM2G152447 or GRMZM2G003059 or GRMZM2G152477 or GRMZM2G003059 or GRMZM2G017223 or GRMZM2G003059 or GRMZM2G454018 or GRMZM2G003059 or GRMZM2G174549 or GRMZM2G003059 or GRMZM2G022997 or GRMZM2G003059 or GRMZM2G351232 or GRMZM2G003059 or GRMZM2G151967 or GRMZM5G831009 or GRMZM5G839794 or GRMZM5G831009 or AC211394.4_FGP004 or GRMZM5G831009 or GRMZM2G110063 or GRMZM5G831009 or GRMZM2G141277 or GRMZM5G831009 or GRMZM2G050201 or GRMZM5G831009 or AC196779.3_FGP003 or GRMZM5G831009 or GRMZM2G103526 or GRMZM5G831009 or GRMZM2G371793 or GRMZM5G831009 or GRMZM2G001508 or GRMZM5G831009 or GRMZM2G077466 or GRMZM5G831009 or GRMZM2G404769 or GRMZM5G831009 or GRMZM2G014193 or GRMZM5G831009 or GRMZM2G141584 or GRMZM5G831009 or GRMZM2G109071 or GRMZM5G831009 or GRMZM2G111425 or GRMZM5G831009 or GRMZM5G839422 or GRMZM5G831009 or GRMZM2G097533 or GRMZM5G831009 or GRMZM2G057140 or GRMZM5G831009 or GRMZM2G093101 or GRMZM5G831009 or AC202435.3_FGP003 or GRMZM5G831009 or GRMZM2G152447 or GRMZM5G831009 or GRMZM2G152477 or GRMZM5G831009 or GRMZM2G017223 or GRMZM5G831009 or GRMZM2G454018 or GRMZM5G831009 or GRMZM2G174549 or GRMZM5G831009 or GRMZM2G022997 or GRMZM5G831009 or GRMZM2G351232 or GRMZM5G831009 or GRMZM2G151967 or GRMZM5G839794 or AC211394.4_FGP004 or GRMZM5G839794 or GRMZM2G110063 or GRMZM5G839794 or GRMZM2G141277 or GRMZM5G839794 or GRMZM2G050201 or GRMZM5G839794 or AC196779.3_FGP003 or GRMZM5G839794 or GRMZM2G103526 or GRMZM5G839794 or GRMZM2G371793 or GRMZM5G839794 or GRMZM2G001508 or GRMZM5G839794 or GRMZM2G077466 or GRMZM5G839794 or GRMZM2G404769 or GRMZM5G839794 or GRMZM2G014193 or GRMZM5G839794 or GRMZM2G141584 or GRMZM5G839794 or GRMZM2G109071 or GRMZM5G839794 or GRMZM2G111425 or GRMZM5G839794 or GRMZM5G839422 or GRMZM5G839794 or GRMZM2G097533 or GRMZM5G839794 or GRMZM2G057140 or GRMZM5G839794 or GRMZM2G093101 or GRMZM5G839794 or AC202435.3_FGP003 or GRMZM5G839794 or GRMZM2G152447 or GRMZM5G839794 or GRMZM2G152477 or GRMZM5G839794 or GRMZM2G017223 or GRMZM5G839794 or GRMZM2G454018 or GRMZM5G839794 or GRMZM2G174549 or GRMZM5G839794 or GRMZM2G022997 or GRMZM5G839794 or GRMZM2G351232 or GRMZM5G839794 or GRMZM2G151967 or AC211394.4_FGP004 or GRMZM2G110063 or AC211394.4_FGP004 or GRMZM2G141277 or AC211394.4_FGP004 or GRMZM2G050201 or AC211394.4_FGP004 or AC196779.3_FGP003 or AC211394.4_FGP004 or GRMZM2G103526 or AC211394.4_FGP004 or GRMZM2G371793 or AC211394.4_FGP004 or GRMZM2G001508 or AC211394.4_FGP004 or GRMZM2G077466 or AC211394.4_FGP004 or GRMZM2G404769 or AC211394.4_FGP004 or GRMZM2G014193 or AC211394.4_FGP004 or GRMZM2G141584 or AC211394.4_FGP004 or GRMZM2G109071 or AC211394.4_FGP004 or GRMZM2G111425 or AC211394.4_FGP004 or GRMZM5G839422 or AC211394.4_FGP004 or GRMZM2G097533 or AC211394.4_FGP004 or GRMZM2G057140 or AC211394.4_FGP004 or GRMZM2G093101 or AC211394.4_FGP004 or AC202435.3_FGP003 or AC211394.4_FGP004 or GRMZM2G152447 or AC211394.4_FGP004 or GRMZM2G152477 or AC211394.4_FGP004 or GRMZM2G017223 or AC211394.4_FGP004 or GRMZM2G454018 or AC211394.4_FGP004 or GRMZM2G174549 or AC211394.4_FGP004 or GRMZM2G022997 or AC211394.4_FGP004 or GRMZM2G351232 or AC211394.4_FGP004 or GRMZM2G151967 or GRMZM2G110063 or GRMZM2G141277 or GRMZM2G110063 or GRMZM2G050201 or GRMZM2G110063 or AC196779.3_FGP003 or GRMZM2G110063 or GRMZM2G103526 or GRMZM2G110063 or GRMZM2G371793 or GRMZM2G110063 or GRMZM2G001508 or GRMZM2G110063 or GRMZM2G077466 or GRMZM2G110063 or GRMZM2G404769 or GRMZM2G110063 or GRMZM2G014193 or GRMZM2G110063 or GRMZM2G141584 or GRMZM2G110063 or GRMZM2G109071 or GRMZM2G110063 or GRMZM2G111425 or GRMZM2G110063 or GRMZM5G839422 or GRMZM2G110063 or GRMZM2G097533 or GRMZM2G110063 or GRMZM2G057140 or GRMZM2G110063 or GRMZM2G093101 or GRMZM2G110063 or AC202435.3_FGP003 or GRMZM2G110063 or GRMZM2G152447 or GRMZM2G110063 or GRMZM2G152477 or GRMZM2G110063 or GRMZM2G017223 or GRMZM2G110063 or GRMZM2G454018 or GRMZM2G110063 or GRMZM2G174549 or GRMZM2G110063 or GRMZM2G022997 or GRMZM2G110063 or GRMZM2G351232 or GRMZM2G110063 or GRMZM2G151967 or GRMZM2G141277 or GRMZM2G050201 or GRMZM2G141277 or AC196779.3_FGP003 or GRMZM2G141277 or GRMZM2G103526 or GRMZM2G141277 or GRMZM2G371793 or GRMZM2G141277 or GRMZM2G001508 or GRMZM2G141277 or GRMZM2G077466 or GRMZM2G141277 or GRMZM2G404769 or GRMZM2G141277 or GRMZM2G014193 or GRMZM2G141277 or GRMZM2G141584 or GRMZM2G141277 or GRMZM2G109071 or GRMZM2G141277 or GRMZM2G111425 or GRMZM2G141277 or GRMZM5G839422 or GRMZM2G141277 or GRMZM2G097533 or GRMZM2G141277 or GRMZM2G057140 or GRMZM2G141277 or GRMZM2G093101 or GRMZM2G141277 or AC202435.3_FGP003 or GRMZM2G141277 or GRMZM2G152447 or GRMZM2G141277 or GRMZM2G152477 or GRMZM2G141277 or GRMZM2G017223 or GRMZM2G141277 or GRMZM2G454018 or GRMZM2G141277 or GRMZM2G174549 or GRMZM2G141277 or GRMZM2G022997 or GRMZM2G141277 or GRMZM2G351232 or GRMZM2G141277 or GRMZM2G151967 or GRMZM2G050201 or AC196779.3_FGP003 or GRMZM2G050201 or GRMZM2G103526 or GRMZM2G050201 or GRMZM2G371793 or GRMZM2G050201 or GRMZM2G001508 or GRMZM2G050201 or GRMZM2G077466 or GRMZM2G050201 or GRMZM2G404769 or GRMZM2G050201 or GRMZM2G014193 or GRMZM2G050201 or GRMZM2G141584 or GRMZM2G050201 or GRMZM2G109071 or GRMZM2G050201 or GRMZM2G111425 or GRMZM2G050201 or GRMZM5G839422 or GRMZM2G050201 or GRMZM2G097533 or GRMZM2G050201 or GRMZM2G057140 or GRMZM2G050201 or GRMZM2G093101 or GRMZM2G050201 or AC202435.3_FGP003 or GRMZM2G050201 or GRMZM2G152447 or GRMZM2G050201 or GRMZM2G152477 or GRMZM2G050201 or GRMZM2G017223 or GRMZM2G050201 or GRMZM2G454018 or GRMZM2G050201 or GRMZM2G174549 or GRMZM2G050201 or GRMZM2G022997 or GRMZM2G050201 or GRMZM2G351232 or GRMZM2G050201 or GRMZM2G151967 or AC196779.3_FGP003 or GRMZM2G103526 or AC196779.3_FGP003 or GRMZM2G371793 or AC196779.3_FGP003 or GRMZM2G001508 or AC196779.3_FGP003 or GRMZM2G077466 or AC196779.3_FGP003 or GRMZM2G404769 or AC196779.3_FGP003 or GRMZM2G014193 or AC196779.3_FGP003 or GRMZM2G141584 or AC196779.3_FGP003 or GRMZM2G109071 or AC196779.3_FGP003 or GRMZM2G111425 or AC196779.3_FGP003 or GRMZM5G839422 or AC196779.3_FGP003 or GRMZM2G097533 or AC196779.3_FGP003 or GRMZM2G057140 or AC196779.3_FGP003 or GRMZM2G093101 or AC196779.3_FGP003 or AC202435.3_FGP003 or AC196779.3_FGP003 or GRMZM2G152447 or AC196779.3_FGP003 or GRMZM2G152477 or AC196779.3_FGP003 or GRMZM2G017223 or AC196779.3_FGP003 or GRMZM2G454018 or AC196779.3_FGP003 or GRMZM2G174549 or AC196779.3_FGP003 or GRMZM2G022997 or AC196779.3_FGP003 or GRMZM2G351232 or AC196779.3_FGP003 or GRMZM2G151967 or GRMZM2G103526 or GRMZM2G371793 or GRMZM2G103526 or GRMZM2G001508 or GRMZM2G103526 or GRMZM2G077466 or GRMZM2G103526 or GRMZM2G404769 or GRMZM2G103526 or GRMZM2G014193 or GRMZM2G103526 or GRMZM2G141584 or GRMZM2G103526 or GRMZM2G109071 or GRMZM2G103526 or GRMZM2G111425 or GRMZM2G103526 or GRMZM5G839422 or GRMZM2G103526 or GRMZM2G097533 or GRMZM2G103526 or GRMZM2G057140 or GRMZM2G103526 or GRMZM2G093101 or GRMZM2G103526 or AC202435.3_FGP003 or GRMZM2G103526 or GRMZM2G152447 or GRMZM2G103526 or GRMZM2G152477 or GRMZM2G103526 or GRMZM2G017223 or GRMZM2G103526 or GRMZM2G454018 or GRMZM2G103526 or GRMZM2G174549 or GRMZM2G103526 or GRMZM2G022997 or GRMZM2G103526 or GRMZM2G351232 or GRMZM2G103526 or GRMZM2G151967 or GRMZM2G371793 or GRMZM2G001508 or GRMZM2G371793 or GRMZM2G077466 or GRMZM2G371793 or GRMZM2G404769 or GRMZM2G371793 or GRMZM2G014193 or GRMZM2G371793 or GRMZM2G141584 or GRMZM2G371793 or GRMZM2G109071 or GRMZM2G371793 or GRMZM2G111425 or GRMZM2G371793 or GRMZM5G839422 or GRMZM2G371793 or GRMZM2G097533 or GRMZM2G371793 or GRMZM2G057140 or GRMZM2G371793 or GRMZM2G093101 or GRMZM2G371793 or AC202435.3_FGP003 or GRMZM2G371793 or GRMZM2G152447 or GRMZM2G371793 or GRMZM2G152477 or GRMZM2G371793 or GRMZM2G017223 or GRMZM2G371793 or GRMZM2G454018 or GRMZM2G371793 or GRMZM2G174549 or GRMZM2G371793 or GRMZM2G022997 or GRMZM2G371793 or GRMZM2G351232 or GRMZM2G371793 or GRMZM2G151967 or GRMZM2G001508 or GRMZM2G077466 or GRMZM2G001508 or GRMZM2G404769 or GRMZM2G001508 or GRMZM2G014193 or GRMZM2G001508 or GRMZM2G141584 or GRMZM2G001508 or GRMZM2G109071 or GRMZM2G001508 or GRMZM2G111425 or GRMZM2G001508 or GRMZM5G839422 or GRMZM2G001508 or GRMZM2G097533 or GRMZM2G001508 or GRMZM2G057140 or GRMZM2G001508 or GRMZM2G093101 or GRMZM2G001508 or AC202435.3_FGP003 or GRMZM2G001508 or GRMZM2G152447 or GRMZM2G001508 or GRMZM2G152477 or GRMZM2G001508 or GRMZM2G017223 or GRMZM2G001508 or GRMZM2G454018 or GRMZM2G001508 or GRMZM2G174549 or GRMZM2G001508 or GRMZM2G022997 or GRMZM2G001508 or GRMZM2G351232 or GRMZM2G001508 or GRMZM2G151967 or GRMZM2G077466 or GRMZM2G404769 or GRMZM2G077466 or GRMZM2G014193 or GRMZM2G077466 or GRMZM2G141584 or GRMZM2G077466 or GRMZM2G109071 or GRMZM2G077466 or GRMZM2G111425 or GRMZM2G077466 or GRMZM5G839422 or GRMZM2G077466 or GRMZM2G097533 or GRMZM2G077466 or GRMZM2G057140 or GRMZM2G077466 or GRMZM2G093101 or GRMZM2G077466 or AC202435.3_FGP003 or GRMZM2G077466 or GRMZM2G152447 or GRMZM2G077466 or GRMZM2G152477 or GRMZM2G077466 or GRMZM2G017223 or GRMZM2G077466 or GRMZM2G454018 or GRMZM2G077466 or GRMZM2G174549 or GRMZM2G077466 or GRMZM2G022997 or GRMZM2G077466 or GRMZM2G351232 or GRMZM2G077466 or GRMZM2G151967 or GRMZM2G404769 or GRMZM2G014193 or GRMZM2G404769 or GRMZM2G141584 or GRMZM2G404769 or GRMZM2G109071 or GRMZM2G404769 or GRMZM2G111425 or GRMZM2G404769 or GRMZM5G839422 or GRMZM2G404769 or GRMZM2G097533 or GRMZM2G404769 or GRMZM2G057140 or GRMZM2G404769 or GRMZM2G093101 or GRMZM2G404769 or AC202435.3_FGP003 or GRMZM2G404769 or GRMZM2G152447 or GRMZM2G404769 or GRMZM2G152477 or GRMZM2G404769 or GRMZM2G017223 or GRMZM2G404769 or GRMZM2G454018 or GRMZM2G404769 or GRMZM2G174549 or GRMZM2G404769 or GRMZM2G022997 or GRMZM2G404769 or GRMZM2G351232 or GRMZM2G404769 or GRMZM2G151967 or GRMZM2G014193 or GRMZM2G141584 or GRMZM2G014193 or GRMZM2G109071 or GRMZM2G014193 or GRMZM2G111425 or GRMZM2G014193 or GRMZM5G839422 or GRMZM2G014193 or GRMZM2G097533 or GRMZM2G014193 or GRMZM2G057140 or GRMZM2G014193 or GRMZM2G093101 or GRMZM2G014193 or AC202435.3_FGP003 or GRMZM2G014193 or GRMZM2G152447 or GRMZM2G014193 or GRMZM2G152477 or GRMZM2G014193 or GRMZM2G017223 or GRMZM2G014193 or GRMZM2G454018 or GRMZM2G014193 or GRMZM2G174549 or GRMZM2G014193 or GRMZM2G022997 or GRMZM2G014193 or GRMZM2G351232 or GRMZM2G014193 or GRMZM2G151967 or GRMZM2G141584 or GRMZM2G109071 or GRMZM2G141584 or GRMZM2G111425 or GRMZM2G141584 or GRMZM5G839422 or GRMZM2G141584 or GRMZM2G097533 or GRMZM2G141584 or GRMZM2G057140 or GRMZM2G141584 or GRMZM2G093101 or GRMZM2G141584 or AC202435.3_FGP003 or GRMZM2G141584 or GRMZM2G152447 or GRMZM2G141584 or GRMZM2G152477 or GRMZM2G141584 or GRMZM2G017223 or GRMZM2G141584 or GRMZM2G454018 or GRMZM2G141584 or GRMZM2G174549 or GRMZM2G141584 or GRMZM2G022997 or GRMZM2G141584 or GRMZM2G351232 or GRMZM2G141584 or GRMZM2G151967 or GRMZM2G109071 or GRMZM2G111425 or GRMZM2G109071 or GRMZM5G839422 or GRMZM2G109071 or GRMZM2G097533 or GRMZM2G109071 or GRMZM2G057140 or GRMZM2G109071 or GRMZM2G093101 or GRMZM2G109071 or AC202435.3_FGP003 or GRMZM2G109071 or GRMZM2G152447 or GRMZM2G109071 or GRMZM2G152477 or GRMZM2G109071 or GRMZM2G017223 or GRMZM2G109071 or GRMZM2G454018 or GRMZM2G109071 or GRMZM2G174549 or GRMZM2G109071 or GRMZM2G022997 or GRMZM2G109071 or GRMZM2G351232 or GRMZM2G109071 or GRMZM2G151967 or GRMZM2G111425 or GRMZM5G839422 or GRMZM2G111425 or GRMZM2G097533 or GRMZM2G111425 or GRMZM2G057140 or GRMZM2G111425 or GRMZM2G093101 or GRMZM2G111425 or AC202435.3_FGP003 or GRMZM2G111425 or GRMZM2G152447 or GRMZM2G111425 or GRMZM2G152477 or GRMZM2G111425 or GRMZM2G017223 or GRMZM2G111425 or GRMZM2G454018 or GRMZM2G111425 or GRMZM2G174549 or GRMZM2G111425 or GRMZM2G022997 or GRMZM2G111425 or GRMZM2G351232 or GRMZM2G111425 or GRMZM2G151967 or GRMZM5G839422 or GRMZM2G097533 or GRMZM5G839422 or GRMZM2G057140 or GRMZM5G839422 or GRMZM2G093101 or GRMZM5G839422 or AC202435.3_FGP003 or GRMZM5G839422 or GRMZM2G152447 or GRMZM5G839422 or GRMZM2G152477 or GRMZM5G839422 or GRMZM2G017223 or GRMZM5G839422 or GRMZM2G454018 or GRMZM5G839422 or GRMZM2G174549 or GRMZM5G839422 or GRMZM2G022997 or GRMZM5G839422 or GRMZM2G351232 or GRMZM5G839422 or GRMZM2G151967 or GRMZM2G097533 or GRMZM2G057140 or GRMZM2G097533 or GRMZM2G093101 or GRMZM2G097533 or AC202435.3_FGP003 or GRMZM2G097533 or GRMZM2G152447 or GRMZM2G097533 or GRMZM2G152477 or GRMZM2G097533 or GRMZM2G017223 or GRMZM2G097533 or GRMZM2G454018 or GRMZM2G097533 or GRMZM2G174549 or GRMZM2G097533 or GRMZM2G022997 or GRMZM2G097533 or GRMZM2G351232 or GRMZM2G097533 or GRMZM2G151967 or GRMZM2G057140 or GRMZM2G093101 or GRMZM2G057140 or AC202435.3_FGP003 or GRMZM2G057140 or GRMZM2G152447 or GRMZM2G057140 or GRMZM2G152477 or GRMZM2G057140 or GRMZM2G017223 or GRMZM2G057140 or GRMZM2G454018 or GRMZM2G057140 or GRMZM2G174549 or GRMZM2G057140 or GRMZM2G022997 or GRMZM2G057140 or GRMZM2G351232 or GRMZM2G057140 or GRMZM2G151967 or GRMZM2G093101 or AC202435.3_FGP003 or GRMZM2G093101 or GRMZM2G152447 or GRMZM2G093101 or GRMZM2G152477 or GRMZM2G093101 or GRMZM2G017223 or GRMZM2G093101 or GRMZM2G454018 or GRMZM2G093101 or GRMZM2G174549 or GRMZM2G093101 or GRMZM2G022997 or GRMZM2G093101 or GRMZM2G351232 or GRMZM2G093101 or GRMZM2G151967 or AC202435.3_FGP003 or GRMZM2G152447 or AC202435.3_FGP003 or GRMZM2G152477 or AC202435.3_FGP003 or GRMZM2G017223 or AC202435.3_FGP003 or GRMZM2G454018 or AC202435.3_FGP003 or GRMZM2G174549 or AC202435.3_FGP003 or GRMZM2G022997 or AC202435.3_FGP003 or GRMZM2G351232 or AC202435.3_FGP003 or GRMZM2G151967 or GRMZM2G152447 or GRMZM2G152477 or GRMZM2G152447 or GRMZM2G017223 or GRMZM2G152447 or GRMZM2G454018 or GRMZM2G152447 or GRMZM2G174549 or GRMZM2G152447 or GRMZM2G022997 or GRMZM2G152447 or GRMZM2G351232 or GRMZM2G152447 or GRMZM2G151967 or GRMZM2G152477 or GRMZM2G017223 or GRMZM2G152477 or GRMZM2G454018 or GRMZM2G152477 or GRMZM2G174549 or GRMZM2G152477 or GRMZM2G022997 or GRMZM2G152477 or GRMZM2G351232 or GRMZM2G152477 or GRMZM2G151967 or GRMZM2G017223 or GRMZM2G454018 or GRMZM2G017223 or GRMZM2G174549 or GRMZM2G017223 or GRMZM2G022997 or GRMZM2G017223 or GRMZM2G351232 or GRMZM2G017223 or GRMZM2G151967 or GRMZM2G454018 or GRMZM2G174549 or GRMZM2G454018 or GRMZM2G022997 or GRMZM2G454018 or GRMZM2G351232 or GRMZM2G454018 or GRMZM2G151967 or GRMZM2G174549 or GRMZM2G022997 or GRMZM2G174549 or GRMZM2G351232 or GRMZM2G174549 or GRMZM2G151967 or GRMZM2G022997 or GRMZM2G351232 or GRMZM2G022997 or GRMZM2G151967 or GRMZM2G351232 or GRMZM2G151967

641. MR00110[c]
   NADP + Alditols ⇌ NADPH + Aldoses  (cytosol)
   Genes: GRMZM2G479423 or AF466202.2_FGP007

642. MR00110[d]
   NADP + Alditols ⇌ NADPH + Aldoses  (d)
   Genes: GRMZM2G479423 or AF466202.2_FGP007

643. MR00111[m]
   NAD + Aldehyde + H2O ⇌ NADH + Acid + H+  (mitochondrion)
   Genes: rf2 or aldh2

644. MR00111[n]
   NAD + Aldehyde + H2O ⇌ NADH + Acid + H+  (nucleus)
   Genes: rf2 or aldh2

645. MR00115[c]
   N-Substituted-Aminoacyl-tRNA + H2O ⇌ N-Substituted-Amino-Acids + tRNA  (cytosol)
   Genes: GRMZM2G143499 or GRMZM2G127844 or GRMZM2G143499 or AC186585.4_FGP002 or GRMZM2G143499 or GRMZM2G072065 or GRMZM2G143499 or crs2 or GRMZM2G143499 or GRMZM2G179793 or GRMZM2G143499 or GRMZM2G050596 or GRMZM2G143499 or GRMZM5G896731 or GRMZM2G127844 or AC186585.4_FGP002 or GRMZM2G127844 or GRMZM2G072065 or GRMZM2G127844 or crs2 or GRMZM2G127844 or GRMZM2G179793 or GRMZM2G127844 or GRMZM2G050596 or GRMZM2G127844 or GRMZM5G896731 or AC186585.4_FGP002 or GRMZM2G072065 or AC186585.4_FGP002 or crs2 or AC186585.4_FGP002 or GRMZM2G179793 or AC186585.4_FGP002 or GRMZM2G050596 or AC186585.4_FGP002 or GRMZM5G896731 or GRMZM2G072065 or crs2 or GRMZM2G072065 or GRMZM2G179793 or GRMZM2G072065 or GRMZM2G050596 or GRMZM2G072065 or GRMZM5G896731 or crs2 or GRMZM2G179793 or crs2 or GRMZM2G050596 or crs2 or GRMZM5G896731 or GRMZM2G179793 or GRMZM2G050596 or GRMZM2G179793 or GRMZM5G896731 or GRMZM2G050596 or GRMZM5G896731

646. Aminoacyl-tRNA aminoacylhydrolase
   N-Substituted Aminoacyl-tRNA + H2O ⇌ N-Substituted Amino Acid + tRNA  (cytosol)
   Genes: AC205502.4_FG003 or GRMZM2G143499

647. MR00115[d]
   N-Substituted-Aminoacyl-tRNA + H2O ⇌ N-Substituted-Amino-Acids + tRNA  (d)
   Genes: GRMZM2G143499 or GRMZM2G127844 or GRMZM2G143499 or AC186585.4_FGP002 or GRMZM2G143499 or GRMZM2G072065 or GRMZM2G143499 or crs2 or GRMZM2G143499 or GRMZM2G179793 or GRMZM2G143499 or GRMZM2G050596 or GRMZM2G143499 or GRMZM5G896731 or GRMZM2G127844 or AC186585.4_FGP002 or GRMZM2G127844 or GRMZM2G072065 or GRMZM2G127844 or crs2 or GRMZM2G127844 or GRMZM2G179793 or GRMZM2G127844 or GRMZM2G050596 or GRMZM2G127844 or GRMZM5G896731 or AC186585.4_FGP002 or GRMZM2G072065 or AC186585.4_FGP002 or crs2 or AC186585.4_FGP002 or GRMZM2G179793 or AC186585.4_FGP002 or GRMZM2G050596 or AC186585.4_FGP002 or GRMZM5G896731 or GRMZM2G072065 or crs2 or GRMZM2G072065 or GRMZM2G179793 or GRMZM2G072065 or GRMZM2G050596 or GRMZM2G072065 or GRMZM5G896731 or crs2 or GRMZM2G179793 or crs2 or GRMZM2G050596 or crs2 or GRMZM5G896731 or GRMZM2G179793 or GRMZM2G050596 or GRMZM2G179793 or GRMZM5G896731 or GRMZM2G050596 or GRMZM5G896731

648. Aminoacyl-tRNA aminoacylhydrolase
   N-Substituted Aminoacyl-tRNA + H2O ⇌ N-Substituted Amino Acid + tRNA  (d)
   Genes: AC205502.4_FG003 or GRMZM2G143499

649. MR00118[c]
   Aryl-Aldehyde + H2O + Oxygen ⇌ Hydrogen Peroxide + Aromatic-Acid  (cytosol)
   Genes: GRMZM2G002315 or GRMZM2G044469 or GRMZM2G002315 or GRMZM2G406830 or GRMZM2G002315 or GRMZM5G872934 or GRMZM2G002315 or GRMZM5G899851 or GRMZM2G002315 or GRMZM2G124175 or GRMZM2G002315 or GRMZM2G019799 or GRMZM2G002315 or GRMZM2G141535 or GRMZM2G002315 or GRMZM2G141473 or GRMZM2G044469 or GRMZM2G406830 or GRMZM2G044469 or GRMZM5G872934 or GRMZM2G044469 or GRMZM5G899851 or GRMZM2G044469 or GRMZM2G124175 or GRMZM2G044469 or GRMZM2G019799 or GRMZM2G044469 or GRMZM2G141535 or GRMZM2G044469 or GRMZM2G141473 or GRMZM2G406830 or GRMZM5G872934 or GRMZM2G406830 or GRMZM5G899851 or GRMZM2G406830 or GRMZM2G124175 or GRMZM2G406830 or GRMZM2G019799 or GRMZM2G406830 or GRMZM2G141535 or GRMZM2G406830 or GRMZM2G141473 or GRMZM5G872934 or GRMZM5G899851 or GRMZM5G872934 or GRMZM2G124175 or GRMZM5G872934 or GRMZM2G019799 or GRMZM5G872934 or GRMZM2G141535 or GRMZM5G872934 or GRMZM2G141473 or GRMZM5G899851 or GRMZM2G124175 or GRMZM5G899851 or GRMZM2G019799 or GRMZM5G899851 or GRMZM2G141535 or GRMZM5G899851 or GRMZM2G141473 or GRMZM2G124175 or GRMZM2G019799 or GRMZM2G124175 or GRMZM2G141535 or GRMZM2G124175 or GRMZM2G141473 or GRMZM2G019799 or GRMZM2G141535 or GRMZM2G019799 or GRMZM2G141473 or GRMZM2G141535 or GRMZM2G141473

650. MR00118[d]
   Aryl-Aldehyde + H2O + Oxygen ⇌ Hydrogen Peroxide + Aromatic-Acid  (d)
   Genes: GRMZM2G002315 or GRMZM2G044469 or GRMZM2G002315 or GRMZM2G406830 or GRMZM2G002315 or GRMZM5G872934 or GRMZM2G002315 or GRMZM5G899851 or GRMZM2G002315 or GRMZM2G124175 or GRMZM2G002315 or GRMZM2G019799 or GRMZM2G002315 or GRMZM2G141535 or GRMZM2G002315 or GRMZM2G141473 or GRMZM2G044469 or GRMZM2G406830 or GRMZM2G044469 or GRMZM5G872934 or GRMZM2G044469 or GRMZM5G899851 or GRMZM2G044469 or GRMZM2G124175 or GRMZM2G044469 or GRMZM2G019799 or GRMZM2G044469 or GRMZM2G141535 or GRMZM2G044469 or GRMZM2G141473 or GRMZM2G406830 or GRMZM5G872934 or GRMZM2G406830 or GRMZM5G899851 or GRMZM2G406830 or GRMZM2G124175 or GRMZM2G406830 or GRMZM2G019799 or GRMZM2G406830 or GRMZM2G141535 or GRMZM2G406830 or GRMZM2G141473 or GRMZM5G872934 or GRMZM5G899851 or GRMZM5G872934 or GRMZM2G124175 or GRMZM5G872934 or GRMZM2G019799 or GRMZM5G872934 or GRMZM2G141535 or GRMZM5G872934 or GRMZM2G141473 or GRMZM5G899851 or GRMZM2G124175 or GRMZM5G899851 or GRMZM2G019799 or GRMZM5G899851 or GRMZM2G141535 or GRMZM5G899851 or GRMZM2G141473 or GRMZM2G124175 or GRMZM2G019799 or GRMZM2G124175 or GRMZM2G141535 or GRMZM2G124175 or GRMZM2G141473 or GRMZM2G019799 or GRMZM2G141535 or GRMZM2G019799 or GRMZM2G141473 or GRMZM2G141535 or GRMZM2G141473

651. MR00119[c]
   Calcitriol + ATP + Asn + H+ → Charged-Asn-tRNAs + Diphosphate + AMP  (cytosol)
   Genes: GRMZM2G071871 or GRMZM2G083836 or GRMZM2G071871 or GRMZM2G455085 or GRMZM2G071871 or GRMZM2G019121 or GRMZM2G071871 or GRMZM2G378717 or GRMZM2G071871 or GRMZM2G067530 or GRMZM2G071871 or GRMZM2G062268 or GRMZM2G071871 or GRMZM2G135111 or GRMZM2G071871 or GRMZM2G118062 or GRMZM2G071871 or GRMZM2G155899 or GRMZM2G083836 or GRMZM2G455085 or GRMZM2G083836 or GRMZM2G019121 or GRMZM2G083836 or GRMZM2G378717 or GRMZM2G083836 or GRMZM2G067530 or GRMZM2G083836 or GRMZM2G062268 or GRMZM2G083836 or GRMZM2G135111 or GRMZM2G083836 or GRMZM2G118062 or GRMZM2G083836 or GRMZM2G155899 or GRMZM2G455085 or GRMZM2G019121 or GRMZM2G455085 or GRMZM2G378717 or GRMZM2G455085 or GRMZM2G067530 or GRMZM2G455085 or GRMZM2G062268 or GRMZM2G455085 or GRMZM2G135111 or GRMZM2G455085 or GRMZM2G118062 or GRMZM2G455085 or GRMZM2G155899 or GRMZM2G019121 or GRMZM2G378717 or GRMZM2G019121 or GRMZM2G067530 or GRMZM2G019121 or GRMZM2G062268 or GRMZM2G019121 or GRMZM2G135111 or GRMZM2G019121 or GRMZM2G118062 or GRMZM2G019121 or GRMZM2G155899 or GRMZM2G378717 or GRMZM2G067530 or GRMZM2G378717 or GRMZM2G062268 or GRMZM2G378717 or GRMZM2G135111 or GRMZM2G378717 or GRMZM2G118062 or GRMZM2G378717 or GRMZM2G155899 or GRMZM2G067530 or GRMZM2G062268 or GRMZM2G067530 or GRMZM2G135111 or GRMZM2G067530 or GRMZM2G118062 or GRMZM2G067530 or GRMZM2G155899 or GRMZM2G062268 or GRMZM2G135111 or GRMZM2G062268 or GRMZM2G118062 or GRMZM2G062268 or GRMZM2G155899 or GRMZM2G135111 or GRMZM2G118062 or GRMZM2G135111 or GRMZM2G155899 or GRMZM2G118062 or GRMZM2G155899